Path2Models BMID000000141982: Glutathione metabolism
Organism: Wolinella succinogenes (strain ATCC 29543 / DSM 1740 / LMG 7466 / NCTC 11488 / FDC 602W)
8 reactions and 5 genes.
The model assigns no subsystems; reactions are grouped by the KEGG pathway of their KEGG reaction, so a group may be only a fragment of its pathway. Arrows are two-way because the pipeline did not curate directions.

reaction | equation | compartment | EC | gene rule | PMID
S-adenosylmethioninamine:spermidine 3-aminopropyltransferase | H(+) + 5'-S-methyl-5'-thioadenosine + spermine(4+) ⇌ spermidine(3+) + S-adenosylmethioninaminium | intracellular | 2.5.1.16, 2.5.1.22 | WS2148 | -
S-adenosylmethioninamine:putrescine 3-aminopropyltransferase | H(+) + spermidine(3+) + 5'-S-methyl-5'-thioadenosine ⇌ putrescine + S-adenosylmethioninaminium | intracellular | 2.5.1.16 | WS2148 | -
S-adenosylmethioninamine:cadaverine 3-aminopropyltransferase | H(+) + 5'-S-methyl-5'-thioadenosine + aminopropylcadaverine ⇌ S-adenosylmethioninaminium + cadaverine | intracellular | 2.5.1.16 | WS2148 | -
gamma-L-glutamyl-L-cysteinyl-glycine:spermidine ligase (ADP-forming) | H(+) + glutathionylspermidinium(2+) + ADP + phosphate ⇌ spermidine(3+) + ATP + glutathione | intracellular | 6.3.1.8, 6.3.1.9 | WS0574 | -
gamma-L-glutamyl-L-cysteinyl-glycine:spermidine amidase | spermidine(3+) + glutathione ⇌ glutathionylspermidinium(2+) + H2O | intracellular | 3.5.1.-, 3.5.1.78 | WS0574 | -
Isocitrate:NADP+ oxidoreductase (decarboxylating) | CO(2) + 2-oxoglutarate + NADPH ⇌ NADP(+) + isocitrate(3-) | intracellular | 1.1.1.42 | WS1454 | -
L-cysteinylglycine dipeptidase | H2O + L-cysteinylglycine ⇌ glycine + L-cysteine zwitterion | intracellular | 3.4.11.1, 3.4.11.2, 3.4.11.23, 3.4.13.-, 3.4.13.18, 3.4.13.3 | WS1353 or WS1509 | -
R04951 | H2O + R-S-Cysteinylglycine ⇌ S-alkyl-L-cysteine + glycine | intracellular | 3.4.11.1, 3.4.11.2, 3.4.11.23, 3.4.13.- | WS1353 or WS1509 | -

Genes: WS2148, WS1454, WS0574, WS1353, WS1509